One subsystem of SRR9205655.asm1 (Gibbons-Lab/2021_microbiome_course_data), a genome-scale metabolic model of an organism or community that the file does not name: 6 reactions and 1 gene.
The model file names no subsystems; reactions are grouped by the subsystem or pathway that their identifiers have in BiGG, VMH, KEGG or MetaCyc, so a group may be only a fragment of its pathway.

- Betaine aldehyde + H2O + NADP+ → Glycine betaine + 2 H+ + NADPH in the cytosol. Betaine-aldehyde dehydrogenase (EC 1.2.1.8), no gene assigned.
- Choline sulfate + H2O → Choline + H+ + Sulfate in the cytosol. CHOLINE-SULFATASE-RXN (EC 3.1.6.6), encoded by k141_27_91.
- L-Carnitine + NAD+ → 3 dehydrocarnitine + H+ + NADH in the cytosol. Carnitine 3 dehydrogenase, no gene assigned.
- 3 dehydrocarnitine + Succinyl-CoA → 3 dehydrocarnitine coenzyme A + Succinate in the cytosol. 3 oxoacid CoA transferase  Succinyl CoA dehydrocarnitine, no gene assigned.
- CoA + 3 dehydrocarnitine coenzyme A ⇌ Acetyl-CoA + Glycine betaine coenzyme A in the cytosol. Glycine betaine CoA C acetyltransferase, no gene assigned.
- Glycine betaine coenzyme A + H2O → CoA + Glycine betaine + H+ in the cytosol. Glycine betaine CoA thioesterase, no gene assigned.

Subsystem: Alternate Carbon and Nitrogen source, Amines and Polyamines Metabolism